Cardiolipin Biosynthesis CL(i-12:0/i-13:0/i-24:0/a-25:0) (SMP0051697, PW052605)

Organism: Homo sapiens
Category: Disease

Description:
Cardiolipin (CL) is an important component of the inner mitochondrial membrane where it constitutes about 20% of the total lipid composition. It is essential for the optimal function of numerous enzymes that are involved in mitochondrial energy metabolism. (Wikipedia) Cardiolipin biosynthesis occurs mainly in the mitochondria, but there also exists an alternative synthesis route for CDP-diacylglycerol that takes place in the endoplasmic reticulum. This second route may supplement this pathway. All membrane-localized enzymes are coloured dark green in the image. First, dihydroxyacetone phosphate (or glycerone phosphate) from glycolysis is used by the cytosolic enzyme glycerol-3-phosphate dehydrogenase [NAD(+)] to synthesize sn-glycerol 3-phosphate. Second, the mitochondrial outer membrane enzyme glycerol-3-phosphate acyltransferase esterifies an acyl-group to the sn-1 position of sn-glycerol 3-phosphate to form 1-acyl-sn-glycerol 3-phosphate (lysophosphatidic acid or LPA). Third, the enzyme 1-acyl-sn-glycerol-3-phosphate acyltransferase converts LPA into phosphatidic acid (PA or 1,2-diacyl-sn-glycerol 3-phosphate) by esterifying an acyl-group to the sn-2 position of the glycerol backbone. PA is then transferred to the inner mitochondrial membrane to continue cardiolipin synthesis. Fourth, magnesium-dependent phosphatidate cytidylyltransferase catalyzes the conversion of PA into CDP-diacylglycerol. Fifth, CDP-diacylglycerol--glycerol-3-phosphate 3-phosphatidyltransferase synthesizes phosphatidylglycerophosphate (PGP). Sixth, phosphatidylglycerophosphatase and protein-tyrosine phosphatase dephosphorylates PGP to form phosphatidylglycerol (PG). Last, cardiolipin synthase catalyzes the synthesis of cardiolipin by transferring a phosphatidyl group from a second CDP-diacylglycerol to PG. It requires a divalent metal cation cofactor. Newly synthesized cardiolipins undergo remodeling, a process carried out by the enzyme tafazzin. A mutated tafazzin gene disrupts this post-synthetic remodeling and causes Barth syndrome (BTHS), an X-linked human disease (PMID: 16973164). BTHS patients seem to lack acyl specificity and consequently, many potential cardiolipin species can exist (PMID: 16226238).

Reactions:
1. NADH + Dihydroxyacetone phosphate + Hydrogen Ion => NAD + Glycerol 3-phosphate; enzyme: Glycerol-3-phosphate dehydrogenase [NAD(+)], cytoplasmic (GPD1)
2. Isododecanoyl-CoA + Glycerol 3-phosphate => Coenzyme A + LPA(i-12:0/0:0); enzyme: Glycerol-3-phosphate acyltransferase 1, mitochondrial (GPAM)
3. LPA(i-12:0/0:0) + Isotridecanoyl-CoA => PA(i-12:0/i-13:0) + Coenzyme A; enzyme: 1-acyl-sn-glycerol-3-phosphate acyltransferase epsilon (AGPAT5)
4. PA(i-12:0/i-13:0) + Cytidine triphosphate => Pyrophosphate + CDP-DG(i-12:0/i-13:0); enzyme: Phosphatidate cytidylyltransferase 2 (CDS2); EC 2.7.7.41
5. CDP-DG(i-12:0/i-13:0) + Glycerol 3-phosphate => Cytidine monophosphate + PGP(i-12:0/i-13:0); enzyme: CDP-diacylglycerol--glycerol-3-phosphate 3-phosphatidyltransferase, mitochondrial (PGS1); EC 2.7.8.5
6. Water + PGP(i-12:0/i-13:0) => PG(i-12:0/i-13:0) + Phosphate; enzyme: Phosphatidylglycerophosphatase and protein-tyrosine phosphatase 1 (PTPMT1)
7. PG(i-12:0/i-13:0) + CDP-DG(i-24:0/a-25:0) => Cytidine monophosphate + CL(i-12:0/i-13:0/i-24:0/a-25:0); enzyme: Cardiolipin synthase (CRLS1)

Linked pathways:
Glycolysis via Dihydroxyacetone phosphate

Proteins:
Phosphatidate cytidylyltransferase 2 (CDS2, O95674); Cardiolipin synthase (CRLS1, Q9UJA2); CDP-diacylglycerol--glycerol-3-phosphate 3-phosphatidyltransferase, mitochondrial (PGS1, Q32NB8); Glycerol-3-phosphate acyltransferase 1, mitochondrial (GPAM, Q9HCL2); Glycerol-3-phosphate dehydrogenase [NAD(+)], cytoplasmic (GPD1, P21695); Phosphatidylglycerophosphatase and protein-tyrosine phosphatase 1 (PTPMT1, Q8WUK0); 1-acyl-sn-glycerol-3-phosphate acyltransferase epsilon (AGPAT5, Q9NUQ2)

Metabolites:
CDP-DG(i-12:0/i-13:0); CDP-DG(i-24:0/a-25:0); CL(i-12:0/i-13:0/i-24:0/a-25:0); Coenzyme A; Cytidine monophosphate; Cytidine triphosphate; Dihydroxyacetone phosphate; Glycerol 3-phosphate; Hydrogen Ion; Isododecanoyl-CoA; Isotridecanoyl-CoA; LPA(i-12:0/0:0); NAD; NADH; PA(i-12:0/i-13:0); PG(i-12:0/i-13:0); PGP(i-12:0/i-13:0); Phosphate; Pyrophosphate; Water

References:
PMID 16678169, PMID 21173190, PMID 22409430, PMID 18238778, PMID 16460752, PMID 24549054, PMID 7772607, PMID 14702039, PMID 17974005